Reactions with no subsystem in Escherichia coli (genome 562.30373) (part 1 of 5)
Subsystem of BiGGr 562_30373, a genome-scale metabolic model of Escherichia coli (genome 562.30373). It holds 579 reactions and 252 genes.

1. Glycogen synthase (ADPGlc) (__Ecoli_panGEMs__GLCS1)
   ADP alpha-D-glucoside(2-) => ADP(3-) + Glycogen + hydron  (cytosol)
   Genes: APNONMDG_00278

2. Glycogen phosphorylase (__Ecoli_panGEMs__GLCP)
   Glycogen + hydrogenphosphate => D-glucopyranose 1-phosphate(2-)  (cytosol)
   Genes: APNONMDG_00279 or APNONMDG_00289

3. Maltodextrin phosphorylase (maltoheptaose) (__Ecoli_panGEMs__MLTP3)
   Maltoheptaose + hydrogenphosphate <=> D-glucopyranose 1-phosphate(2-) + Maltohexaose  (cytosol)
   Genes: APNONMDG_00289

4. Maltodextrin phosphorylase (maltohexaose) (__Ecoli_panGEMs__MLTP2)
   Maltohexaose + hydrogenphosphate <=> D-glucopyranose 1-phosphate(2-) + Maltopentaose  (cytosol)
   Genes: APNONMDG_00289

5. Maltodextrin glucosidase (maltopentaose) (__Ecoli_panGEMs__MLTG3)
   water + Maltopentaose => D-glucopyranose + Maltotetraose  (cytosol)
   Genes: APNONMDG_03211

6. Maltodextrin glucosidase (maltotetraose) (__Ecoli_panGEMs__MLTG2)
   water + Maltotetraose => D-glucopyranose + Maltotriose  (cytosol)
   Genes: APNONMDG_03211

7. Maltodextrin glucosidase (maltotriose) (__Ecoli_panGEMs__MLTG1)
   water + Maltotriose => D-glucopyranose + maltose  (cytosol)
   Genes: APNONMDG_03211

8. Amylomaltase (maltopentaose) (__Ecoli_panGEMs__AMALT3)
   maltose + Maltopentaose => D-glucopyranose + Maltohexaose  (cytosol)
   Genes: APNONMDG_00290

9. Maltodextrin glucosidase (maltohexaose) (__Ecoli_panGEMs__MLTG4)
   water + Maltohexaose => D-glucopyranose + Maltopentaose  (cytosol)
   Genes: APNONMDG_03211

10. Maltodextrin phosphorylase (maltopentaose) (__Ecoli_panGEMs__MLTP1)
   Maltopentaose + hydrogenphosphate <=> D-glucopyranose 1-phosphate(2-) + Maltotetraose  (cytosol)
   Genes: APNONMDG_00289

11. Amylomaltase (maltotetraose) (__Ecoli_panGEMs__AMALT2)
   maltose + Maltotetraose => D-glucopyranose + Maltopentaose  (cytosol)
   Genes: APNONMDG_00290

12. Amylomaltase (maltohexaose) (__Ecoli_panGEMs__AMALT4)
   maltose + Maltohexaose => D-glucopyranose + Maltoheptaose  (cytosol)
   Genes: APNONMDG_00290

13. Maltodextrin glucosidase (maltoheptaose) (__Ecoli_panGEMs__MLTG5)
   water + Maltoheptaose => D-glucopyranose + Maltohexaose  (cytosol)
   Genes: APNONMDG_03211

14. Amylomaltase (maltotriose) (__Ecoli_panGEMs__AMALT1)
   maltose + Maltotriose => D-glucopyranose + Maltotetraose  (cytosol)
   Genes: APNONMDG_00290

15. 1,4-alpha-glucan branching enzyme (glycogen -> bglycogen) (__Ecoli_panGEMs__GLBRAN2)
   Glycogen => Branching glycogen  (cytosol)
   Genes: APNONMDG_00275

16. Glycogen phosphorylase (__Ecoli_panGEMs__GLCP2)
   Branching glycogen + hydrogenphosphate => D-glucopyranose 1-phosphate(2-)  (cytosol)
   Genes: APNONMDG_00289 or APNONMDG_00279

17. 1,4-alpha-glucan branching enzyme (glycogen -> bglycogen) (__Ecoli_panGEMs__GLBRAN2:2)
   Branching glycogen => Glycogen  (cytosol)
   Genes: APNONMDG_00276

18. Biomass reaction (__Ecoli_panGEMs__BIOMASS_Ec_iML1515_WT_75p37M)
   0.000223 (6R)-10-formyltetrahydrofolate(2-) [cytosol] + 0.000223 2-demethylmenaquinol-8 [cytosol] + 2.5e-05 di-mu-sulfido-diiron(2+) [cytosol] + 0.000248 tetra-mu3-sulfido-tetrairon(2+) [cytosol] + 0.000223 5-Methyltetrahydrofolate [cytosol] + 0.000279 acetyl-CoA(4-) [cytosol] + 0.000223 cobamamide [cytosol] + 0.499149 L-alanine [cytosol] + 0.000223 (S)-S-adenosyl-L-methionine [cytosol] + 0.28742 L-argininium(1+) [cytosol] + 0.234232 L-asparagine [cytosol] + 0.234232 L-aspartate(1-) [cytosol] + 75.5522 ATP(4-) [cytosol] + 2e-06 biotinate [cytosol] + 0.004952 calcium(2+) [cytosol] + 0.000223 chorismate(2-) [cytosol] + 0.004952 chloride [cytosol] + 0.002944 Cardiolipin (tetrahexadecanoyl, n-C16:0) [periplasm] + 0.00229 Cardiolipin (tetrahexadec-9-enoyl, n-C16:1) [periplasm] + 0.00118 Cardiolipin (tetraoctadec-11-enoyl, n-C18:1) [periplasm] + 0.000168 coenzyme A(4-) [cytosol] + 2.4e-05 cobalt(2+) [cytosol] + 0.008151 Core oligosaccharide lipid A [extracellular space] + 0.129799 CTP(4-) [cytosol] + 0.000674 copper(2+) [cytosol] + 0.088988 L-cysteine zwitterion [cytosol] + 0.024805 dATP(4-) [cytosol] + 0.025612 dCTP(4-) [cytosol] + 0.025612 dGTP(4-) [cytosol] + 0.024805 dTTP(4-) [cytosol] + 0.000223 enterobactin [cytosol] + 0.000223 Flavin adenine dinucleotide oxidized [cytosol] + 0.006388 iron(2+) [cytosol] + 0.007428 iron(3+) [cytosol] + 0.255712 L-glutamine [cytosol] + 0.255712 L-glutamate(1-) [cytosol] + 0.595297 glycine [cytosol] + 0.154187 Glycogen [cytosol] + 0.000223 glutathionate(1-) [cytosol] + 0.209121 GTP(4-) [cytosol] + 70.0288 water [cytosol] + 0.000223 ferroheme o(2-) [cytosol] + 0.092056 L-histidine zwitterion [cytosol] + 0.282306 L-isoleucine zwitterion [cytosol] + 0.18569 potassium(1+) [cytosol] + 0.437778 L-leucine zwitterion [cytosol] + 3e-06 Lipoate (protein bound) [cytosol] + 0.333448 L-lysinium(1+) [cytosol] + 3.1e-05 malonyl-CoA(5-) [cytosol] + 0.149336 L-methionine [cytosol] + 0.008253 magnesium(2+) [cytosol] + 0.000223 (6R)-5,10-methylenetetrahydrofolate(2-) [cytosol] + 0.000658 manganese(2+) [cytosol] + 7e-06 molybdate [cytosol] + 7e-06 Molybdopterin cytosine dinucleotide [cytosol] + 7e-06 Molybdopterin guanine dinucleotide [cytosol] + 0.000223 menaquinol-8 [cytosol] + 0.001345 Two linked disacharide tripeptide murein units (uncrosslinked, middle of chain) [periplasm] + 0.000605 Two disacharide linked murein units, tripeptide crosslinked tetrapeptide (A2pm->D-ala) (middle of chain) [periplasm] + 0.005381 Two linked disacharide tetrapeptide murein units (uncrosslinked, middle of chain) [periplasm] + 0.005448 Two disacharide linked murein units, tetrapeptide corsslinked tetrapeptide (A2pm->D-ala) (middle of chain) [periplasm] + 0.000673 Three disacharide linked murein units (tetrapeptide crosslinked tetrapeptide (A2pm->D-ala) & tetrapeptide corsslinked tetrapeptide (A2pm->D-ala)) (middle of chain) [periplasm] + 0.001787 NAD(1-) [cytosol] + 4.5e-05 NADH(2-) [cytosol] + 0.000112 NADP(3-) [cytosol] + 0.000335 NADPH(4-) [cytosol] + 0.012379 ammonium [cytosol] + 0.000307 nickel(2+) [cytosol] + 0.044164 1,2-dihexadecanoyl-sn-glycero-3-phosphoethanolamine zwitterion [periplasm] + 0.03435 Phosphatidylethanolamine (dihexadec-9enoyl, n-C16:1) [periplasm] + 0.017704 Phosphatidylethanolamine (dioctadec-11-enoyl, n-C18:1) [periplasm] + 0.010599 Phosphatidylglycerol (dihexadecanoyl, n-C16:0) [periplasm] + 0.008244 Phosphatidylglycerol (dihexadec-9-enoyl, n-C16:1) [periplasm] + 0.004249 Phosphatidylglycerol (dioctadec-11-enoyl, n-C18:1) [periplasm] + 0.180021 L-phenylalanine zwitterion [cytosol] + 0.000223 ferroheme b(2-) [cytosol] + 0.214798 L-proline [cytosol] + 0.03327 1,4-butanediammonium [cytosol] + 0.000223 pyridoxal 5'-phosphate(2-) [cytosol] + 0.000223 ubiquinol-8 [cytosol] + 0.000223 riboflavin [cytosol] + 0.209684 L-serine [cytosol] + 0.000223 siroheme(8-) [cytosol] + 0.004126 sulfate [cytosol] + 0.006744 spermidine(3+) [cytosol] + 9.8e-05 succinyl-CoA(5-) [cytosol] + 0.000223 (6S)-5,6,7,8-tetrahydrofolate(2-) [cytosol] + 0.000223 thiamine(1+) diphosphate(3-) [cytosol] + 0.246506 L-threonine zwitterion [cytosol] + 0.055234 L-tryptophan zwitterion [cytosol] + 0.133993 L-tyrosine [cytosol] + 5.5e-05 ditrans,polycis-undecaprenyl diphosphate(3-) [cytosol] + 0.140101 UTP(4-) [cytosol] + 0.411184 L-valine zwitterion [cytosol] + 0.000324 zinc(2+) [cytosol] => 75.3772 ADP(3-) [cytosol] + 75.3772 hydron [cytosol] + 75.3732 hydrogenphosphate [cytosol] + 0.749831 diphosphate(3-) [cytosol]

19. Ribonucleoside-diphosphate reductase (ADP) (__Ecoli_panGEMs__RNDR1)
   ADP(3-) + Reduced thioredoxin => dADP(3-) + water + Oxidized thioredoxin  (cytosol)
   Genes: (APNONMDG_01085 and APNONMDG_01412 and APNONMDG_01411) or (APNONMDG_04158 and APNONMDG_01412 and APNONMDG_01411)

20. Thioredoxin reductase (NADPH) (__Ecoli_panGEMs__TRDR)
   hydron + NADPH(4-) + Oxidized thioredoxin => NADP(3-) + Reduced thioredoxin  (cytosol)
   Genes: (APNONMDG_02684 and APNONMDG_04158) or (APNONMDG_01085 and APNONMDG_02684)

21. Ribonucleoside-diphosphate reductase (CDP) (__Ecoli_panGEMs__RNDR3)
   CDP(3-) + Reduced thioredoxin => dCDP(3-) + water + Oxidized thioredoxin  (cytosol)
   Genes: (APNONMDG_04158 and APNONMDG_01412 and APNONMDG_01411) or (APNONMDG_01085 and APNONMDG_01412 and APNONMDG_01411)

22. Ribonucleoside-diphosphate reductase (UDP) (__Ecoli_panGEMs__RNDR4)
   Reduced thioredoxin + UDP(3-) => dUDP(3-) + water + Oxidized thioredoxin  (cytosol)
   Genes: (APNONMDG_04158 and APNONMDG_01412 and APNONMDG_01411) or (APNONMDG_01412 and APNONMDG_01411 and APNONMDG_01085)

23. Phosphoadenylyl-sulfate reductase (thioredoxin) (__Ecoli_panGEMs__PAPSR)
   3'-phosphonato-5'-adenylyl sulfate(4-) + Reduced thioredoxin => 2 hydron + adenosine 3',5'-bismonophosphate(4-) + sulfite + Oxidized thioredoxin  (cytosol)
   Genes: (APNONMDG_01085 and APNONMDG_00936) or (APNONMDG_04158 and APNONMDG_00936)

24. FMN adenylyltransferase (__Ecoli_panGEMs__FMNAT)
   ATP(4-) + FMN + hydron => Flavin adenine dinucleotide oxidized + diphosphate(3-)  (cytosol)
   Genes: APNONMDG_03556

25. Glutamyl-tRNA reductase (__Ecoli_panGEMs__GLUTRR)
   L-Glutamyl-tRNA(Glu) + hydron + NADPH(4-) => (S)-4-amino-5-oxopentanoic acid + NADP(3-) + TRNA (Glu)  (cytosol)
   Genes: APNONMDG_02396

26. Glutamyl-tRNA synthetase (__Ecoli_panGEMs__GLUTRS)
   ATP(4-) + L-glutamate(1-) + TRNA (Glu) => adenosine 5'-monophosphate(2-) + L-Glutamyl-tRNA(Glu) + diphosphate(3-)  (cytosol)
   Genes: APNONMDG_01264

27. glutamate dehydrogenase (NADP) (GLUDy_1)
   L-glutamate(1-) + water + NADP(3-) <=> 2-oxoglutarate(2-) + hydron + NADPH(4-) + ammonium  (cytosol)
   Genes: APNONMDG_01862 or (APNONMDG_00497 and APNONMDG_00498)
   Rhea 11612

28. Beta-ketoacyl-ACP synthase (__Ecoli_panGEMs__KAS14)
   Acetyl-ACP + hydron + Malonyl-[acyl-carrier protein] => Acyl carrier protein + Acetoacetyl-ACP + carbon dioxide  (cytosol)
   Genes: APNONMDG_01325 or APNONMDG_02487

29. Acyl-[acyl-carrier-protein] synthetase (n-C14:0) (__Ecoli_panGEMs__AACPS1)
   Acyl carrier protein + ATP(4-) + tetradecanoate => adenosine 5'-monophosphate(2-) + Myristoyl-ACP (n-C14:0ACP) + diphosphate(3-)  (cytosol)
   Genes: APNONMDG_02488 and APNONMDG_00864

30. Endotoxin Synthesis (myristoyl transferase) (__Ecoli_panGEMs__EDTXS2)
   KDO(2)-lipid IV(A) with laurate + Myristoyl-ACP (n-C14:0ACP) => Acyl carrier protein + (Kdo)2-lipid A(6-) (E. coli)  (cytosol)
   Genes: APNONMDG_01768

31. Malonyl-CoA-ACP transacylase (__Ecoli_panGEMs__MCOATA)
   Acyl carrier protein + malonyl-CoA(5-) <=> coenzyme A(4-) + Malonyl-[acyl-carrier protein]  (cytosol)
   Genes: APNONMDG_02488 and APNONMDG_02490

32. Malonyl-ACP decarboxylase (__Ecoli_panGEMs__MACPD)
   hydron + Malonyl-[acyl-carrier protein] => Acetyl-ACP + carbon dioxide  (cytosol)
   Genes: APNONMDG_01325

33. Acetyl-CoA ACP transacylase (__Ecoli_panGEMs__ACOATA)
   Acyl carrier protein + acetyl-CoA(4-) <=> Acetyl-ACP + coenzyme A(4-)  (cytosol)
   Genes: APNONMDG_02488 and APNONMDG_02491

34. Acyl-carrier protein synthase (__Ecoli_panGEMs__ACPS1)
   Apoprotein + coenzyme A(4-) => Acyl carrier protein + hydron + adenosine 3',5'-bismonophosphate(4-)  (cytosol)
   Genes: APNONMDG_01105 or APNONMDG_00234

35. Acyl-[acyl-carrier-protein] synthetase  (n-C14:1) (__Ecoli_panGEMs__AACPS2)
   Acyl carrier protein + ATP(4-) + myristoleate => adenosine 5'-monophosphate(2-) + diphosphate(3-) + Cis-tetradec-7-enoyl-[acyl-carrier protein] (n-C14:1)  (cytosol)
   Genes: APNONMDG_02488 and APNONMDG_00864

36. 3-oxoacyl-[acyl-carrier-protein] synthase (n-C16:1) (__Ecoli_panGEMs__3OAS161)
   hydron + Malonyl-[acyl-carrier protein] + Cis-tetradec-7-enoyl-[acyl-carrier protein] (n-C14:1) => 3-oxo-cis-palm-9-eoyl-[acyl-carrier protein] + Acyl carrier protein + carbon dioxide  (cytosol)
   Genes: APNONMDG_01325

37. 3-oxoacyl-[acyl-carrier-protein] reductase (n-C16:1) (__Ecoli_panGEMs__3OAR161)
   3-oxo-cis-palm-9-eoyl-[acyl-carrier protein] + hydron + NADPH(4-) => (R)-3-hydroxy-cis-palm-9-eoyl-[acyl-carrier protein] + NADP(3-)  (cytosol)
   Genes: APNONMDG_02489

38. 3-hydroxyacyl-[acyl-carrier-protein] dehydratase (n-C16:1) (__Ecoli_panGEMs__3HAD161)
   (R)-3-hydroxy-cis-palm-9-eoyl-[acyl-carrier protein] => water + Trans-3-cis-9-palmitoleoyl-[acyl-carrier protein]  (cytosol)
   Genes: APNONMDG_02613 or APNONMDG_03403

39. Enoyl-[acyl-carrier-protein] reductase (NADH) (n-C16:1) (__Ecoli_panGEMs__EAR161x)
   hydron + NADH(2-) + Trans-3-cis-9-palmitoleoyl-[acyl-carrier protein] => Cis-hexadec-9-enoyl-[acyl-carrier protein] (n-C16:1) + NAD(1-)  (cytosol)
   Genes: APNONMDG_02311

40. Endotoxin Synthesis (palmitoleoyl ACP) (__Ecoli_panGEMs__EDTXS3)
   Cis-hexadec-9-enoyl-[acyl-carrier protein] (n-C16:1) + (KDO)2-lipid IVA(6-) => Acyl carrier protein + KDO(2)-lipid IV(A) with palmitoleoyl  (cytosol)
   Genes: APNONMDG_01284

41. Acyl-[acyl-carrier-protein] synthetase  (n-C16:0) (__Ecoli_panGEMs__AACPS3)
   Acyl carrier protein + ATP(4-) + hexadecanoate => adenosine 5'-monophosphate(2-) + Palmitoyl-ACP (n-C16:0ACP) + diphosphate(3-)  (cytosol)
   Genes: APNONMDG_02488 and APNONMDG_00864

42. Glycerol-3-phosphate acyltransferase (C16:0) (__Ecoli_panGEMs__G3PAT160)
   sn-glycerol 3-phosphate(2-) + Palmitoyl-ACP (n-C16:0ACP) => 1-palmitoyl-sn-glycerol 3-phosphate(2-) + Acyl carrier protein  (cytosol)
   Genes: APNONMDG_02488 and APNONMDG_03900

43. 1-hexadecanoyl-sn-glycerol 3-phosphate O-acyltransferase (n-C16:0) (__Ecoli_panGEMs__AGPAT160)
   1-palmitoyl-sn-glycerol 3-phosphate(2-) + Palmitoyl-ACP (n-C16:0ACP) => Acyl carrier protein + 1,2-dihexadecanoyl-sn-glycerol-3-phosphate(2-)  (cytosol)
   Genes: APNONMDG_00688

44. Acyl-[acyl-carrier-protein] synthetase  (n-C16:1) (__Ecoli_panGEMs__AACPS4)
   Acyl carrier protein + ATP(4-) + palmitoleate => adenosine 5'-monophosphate(2-) + Cis-hexadec-9-enoyl-[acyl-carrier protein] (n-C16:1) + diphosphate(3-)  (cytosol)
   Genes: APNONMDG_00864 and APNONMDG_02488

45. 3-oxoacyl-[acyl-carrier-protein] synthase (n-C18:1) (__Ecoli_panGEMs__3OAS181)
   hydron + Cis-hexadec-9-enoyl-[acyl-carrier protein] (n-C16:1) + Malonyl-[acyl-carrier protein] => 3-oxo-cis-vacc-11-enoyl-[acyl-carrier protein] + Acyl carrier protein + carbon dioxide  (cytosol)
   Genes: APNONMDG_02487

46. 3-oxoacyl-[acyl-carrier-protein] reductase (n-C18:1) (__Ecoli_panGEMs__3OAR181)
   3-oxo-cis-vacc-11-enoyl-[acyl-carrier protein] + hydron + NADPH(4-) => (R)-3-hydroxy-cis-vacc-11-enoyl-[acyl-carrier protein] + NADP(3-)  (cytosol)
   Genes: APNONMDG_02489

47. 3-hydroxyacyl-[acyl-carrier-protein] dehydratase (n-C18:1) (__Ecoli_panGEMs__3HAD181)
   (R)-3-hydroxy-cis-vacc-11-enoyl-[acyl-carrier protein] => water + Trans-3-cis-11-vacceoyl-[acyl-carrier protein]  (cytosol)
   Genes: APNONMDG_02613 or APNONMDG_03403

48. Enoyl-[acyl-carrier-protein] reductase (NADH) (n-C18:1) (__Ecoli_panGEMs__EAR181x)
   hydron + NADH(2-) + Trans-3-cis-11-vacceoyl-[acyl-carrier protein] => NAD(1-) + Cis-octadec-11-enoyl-[acyl-carrier protein] (n-C18:1)  (cytosol)
   Genes: APNONMDG_02311

49. Glycerol-3-phosphate acyltransferase (C18:1) (__Ecoli_panGEMs__G3PAT181)
   sn-glycerol 3-phosphate(2-) + Cis-octadec-11-enoyl-[acyl-carrier protein] (n-C18:1) => 1-octadec-11-enoyl-sn-glycerol 3-phosphate + Acyl carrier protein  (cytosol)
   Genes: APNONMDG_02488 and APNONMDG_03900

50. 1-octadec-7-enoyl-sn-glycerol 3-phosphate O-acyltransferase (n-C18:1) (__Ecoli_panGEMs__AGPAT181)
   1-octadec-11-enoyl-sn-glycerol 3-phosphate + Cis-octadec-11-enoyl-[acyl-carrier protein] (n-C18:1) => Acyl carrier protein + 1,2-dioctadec-11-enoyl-sn-glycerol 3-phosphate  (cytosol)
   Genes: APNONMDG_00688

51. UDP-N-acetylglucosamine acyltransferase (__Ecoli_panGEMs__UAGAAT)
   (R)-3-Hydroxytetradecanoyl-[acyl-carrier protein] + UDP-N-acetyl-alpha-D-glucosamine(2-) <=> Acyl carrier protein + UDP-3-O-[(3R)-3-hydroxytetradecanoyl]-N-acetylglucosamine(2-)  (cytosol)
   Genes: APNONMDG_02488 and APNONMDG_03402

52. Acyl-[acyl-carrier-protein] synthetase  (n-C18:1) (__Ecoli_panGEMs__AACPS5)
   Acyl carrier protein + ATP(4-) + oleate => adenosine 5'-monophosphate(2-) + Cis-octadec-11-enoyl-[acyl-carrier protein] (n-C18:1) + diphosphate(3-)  (cytosol)
   Genes: APNONMDG_02488 and APNONMDG_00864

53. Acyl-(acyl carrier protein):phosphate acyltransferase (C18:1) (__Ecoli_panGEMs__ACPPAT181)
   hydron + Cis-octadec-11-enoyl-[acyl-carrier protein] (n-C18:1) + hydrogenphosphate => Acyl carrier protein + Octadecanoyl-phosphate (n-C18:1)  (cytosol)
   Genes: APNONMDG_02488 and APNONMDG_02492

54. Acyl-[acyl-carrier-protein] synthetase  (n-C10:0) (__Ecoli_panGEMs__AACPS8)
   Acyl carrier protein + ATP(4-) + decanoate => adenosine 5'-monophosphate(2-) + Decanoyl-ACP (n-C10:0ACP) + diphosphate(3-)  (cytosol)
   Genes: APNONMDG_02488 and APNONMDG_00864

55. 3-oxoacyl-[acyl-carrier-protein] synthase (n-C12:0) (__Ecoli_panGEMs__3OAS120)
   Decanoyl-ACP (n-C10:0ACP) + hydron + Malonyl-[acyl-carrier protein] => 3-Oxododecanoyl-[acyl-carrier protein] + Acyl carrier protein + carbon dioxide  (cytosol)
   Genes: APNONMDG_02487 or APNONMDG_01325

56. 3-oxoacyl-[acyl-carrier-protein] reductase (n-C12:0) (__Ecoli_panGEMs__3OAR120)
   3-Oxododecanoyl-[acyl-carrier protein] + hydron + NADPH(4-) <=> (R)-3-Hydroxydodecanoyl-[acyl-carrier protein] + NADP(3-)  (cytosol)
   Genes: APNONMDG_02489

57. 3-hydroxyacyl-[acyl-carrier-protein] dehydratase (n-C12:0) (__Ecoli_panGEMs__3HAD120)
   (R)-3-Hydroxydodecanoyl-[acyl-carrier protein] => water + Trans-Dodec-2-enoyl-[acyl-carrier protein]  (cytosol)
   Genes: APNONMDG_03403 or APNONMDG_02613

58. Enoyl-[acyl-carrier-protein] reductase (NADPH) (n-C12:0) (__Ecoli_panGEMs__EAR120y)
   hydron + NADPH(4-) + Trans-Dodec-2-enoyl-[acyl-carrier protein] => Dodecanoyl-ACP (n-C12:0ACP) + NADP(3-)  (cytosol)
   Genes: APNONMDG_02311

59. Endotoxin Synthesis (lauroyl transferase) (__Ecoli_panGEMs__EDTXS1)
   Dodecanoyl-ACP (n-C12:0ACP) + (KDO)2-lipid IVA(6-) => Acyl carrier protein + KDO(2)-lipid IV(A) with laurate  (cytosol)
   Genes: APNONMDG_02527

60. Acyl-[acyl-carrier-protein] synthetase  (n-C8:0) (__Ecoli_panGEMs__AACPS9)
   Acyl carrier protein + ATP(4-) + octanoate => adenosine 5'-monophosphate(2-) + Octanoyl-ACP (n-C8:0ACP) + diphosphate(3-)  (cytosol)
   Genes: APNONMDG_02488 and APNONMDG_00864

61. 3-oxoacyl-[acyl-carrier-protein] synthase (n-C10:0) (__Ecoli_panGEMs__3OAS100)
   hydron + Malonyl-[acyl-carrier protein] + Octanoyl-ACP (n-C8:0ACP) => 3-Oxodecanoyl-[acyl-carrier protein] + Acyl carrier protein + carbon dioxide  (cytosol)
   Genes: APNONMDG_01325 or APNONMDG_02487

62. 3-oxoacyl-[acyl-carrier-protein] reductase (n-C10:0) (__Ecoli_panGEMs__3OAR100)
   3-Oxodecanoyl-[acyl-carrier protein] + hydron + NADPH(4-) <=> (R)-3-Hydroxydecanoyl-[acyl-carrier protein] + NADP(3-)  (cytosol)
   Genes: APNONMDG_02489

63. 3-hydroxyacyl-[acyl-carrier-protein] dehydratase (n-C10:0) (__Ecoli_panGEMs__3HAD100)
   (R)-3-Hydroxydecanoyl-[acyl-carrier protein] => water + Trans-Dec-2-enoyl-[acyl-carrier protein]  (cytosol)
   Genes: APNONMDG_02613 or APNONMDG_03403

64. Trans-2-decenoyl-ACP isomerase (__Ecoli_panGEMs__T2DECAI)
   Trans-Dec-2-enoyl-[acyl-carrier protein] <=> Cis-dec-3-enoyl-[acyl-carrier protein] (n-C10:1)  (cytosol)
   Genes: APNONMDG_02613

65. 3-oxoacyl-[acyl-carrier-protein] synthase (n-C12:1) (__Ecoli_panGEMs__3OAS121)
   Cis-dec-3-enoyl-[acyl-carrier protein] (n-C10:1) + hydron + Malonyl-[acyl-carrier protein] => 3-oxo-cis-dodec-5-enoyl-[acyl-carrier protein] + Acyl carrier protein + carbon dioxide  (cytosol)
   Genes: APNONMDG_01325

66. 3-oxoacyl-[acyl-carrier-protein] reductase (n-C12:1) (__Ecoli_panGEMs__3OAR121)
   3-oxo-cis-dodec-5-enoyl-[acyl-carrier protein] + hydron + NADPH(4-) => (R)-3-hydroxy-cis-dodec-5-enoyl-[acyl-carrier protein] + NADP(3-)  (cytosol)
   Genes: APNONMDG_02489

67. 3-hydroxyacyl-[acyl-carrier-protein] dehydratase (n-C12:1) (__Ecoli_panGEMs__3HAD121)
   (R)-3-hydroxy-cis-dodec-5-enoyl-[acyl-carrier protein] => water + Trans-3-cis-5-dodecenoyl-[acyl-carrier protein]  (cytosol)
   Genes: APNONMDG_02613 or APNONMDG_03403

68. Enoyl-[acyl-carrier-protein] reductase (NADPH) (n-C12:1) (__Ecoli_panGEMs__EAR121y)
   hydron + NADPH(4-) + Trans-3-cis-5-dodecenoyl-[acyl-carrier protein] => Cis-dodec-5-enoyl-[acyl-carrier protein] (n-C12:1) + NADP(3-)  (cytosol)
   Genes: APNONMDG_02311

69. 3-oxoacyl-[acyl-carrier-protein] synthase (n-C14:1) (__Ecoli_panGEMs__3OAS141)
   Cis-dodec-5-enoyl-[acyl-carrier protein] (n-C12:1) + hydron + Malonyl-[acyl-carrier protein] => 3-oxo-cis-myristol-7-eoyl-[acyl-carrier protein] + Acyl carrier protein + carbon dioxide  (cytosol)
   Genes: APNONMDG_01325

70. 3-oxoacyl-[acyl-carrier-protein] reductase (n-C14:1) (__Ecoli_panGEMs__3OAR141)
   3-oxo-cis-myristol-7-eoyl-[acyl-carrier protein] + hydron + NADPH(4-) => (R)-3-hydroxy-cis-myristol-7-eoyl-[acyl-carrier protein] + NADP(3-)  (cytosol)
   Genes: APNONMDG_02489

71. 3-hydroxyacyl-[acyl-carrier-protein] dehydratase (n-C14:1) (__Ecoli_panGEMs__3HAD141)
   (R)-3-hydroxy-cis-myristol-7-eoyl-[acyl-carrier protein] => water + Trans-3-cis-7-myristoleoyl-[acyl-carrier protein]  (cytosol)
   Genes: APNONMDG_02613 or APNONMDG_03403

72. Enoyl-[acyl-carrier-protein] reductase (NADPH) (n-C14:1) (__Ecoli_panGEMs__EAR141y)
   hydron + NADPH(4-) + Trans-3-cis-7-myristoleoyl-[acyl-carrier protein] => NADP(3-) + Cis-tetradec-7-enoyl-[acyl-carrier protein] (n-C14:1)  (cytosol)
   Genes: APNONMDG_02311

73. Glycerol-3-phosphate acyltransferase (C14:1) (__Ecoli_panGEMs__G3PAT141)
   sn-glycerol 3-phosphate(2-) + Cis-tetradec-7-enoyl-[acyl-carrier protein] (n-C14:1) => 1-tetradec-7-enoyl-sn-glycerol 3-phosphate + Acyl carrier protein  (cytosol)
   Genes: APNONMDG_02488 and APNONMDG_03900

74. 1-tetradec-7-enoyl-sn-glycerol 3-phosphate O-acyltransferase (n-C14:1) (__Ecoli_panGEMs__AGPAT141)
   1-tetradec-7-enoyl-sn-glycerol 3-phosphate + Cis-tetradec-7-enoyl-[acyl-carrier protein] (n-C14:1) => Acyl carrier protein + 1,2-ditetradec-7-enoyl-sn-glycerol 3-phosphate  (cytosol)
   Genes: APNONMDG_00688

75. Acyl-[acyl-carrier-protein] synthetase  (n-C18:0) (__Ecoli_panGEMs__AACPS6)
   Acyl carrier protein + ATP(4-) + octadecanoate => adenosine 5'-monophosphate(2-) + Octadecanoyl-ACP (n-C18:0ACP) + diphosphate(3-)  (cytosol)
   Genes: APNONMDG_02488 and APNONMDG_00864

76. Glycerol-3-phosphate acyltransferase (C18:0) (__Ecoli_panGEMs__G3PAT180)
   sn-glycerol 3-phosphate(2-) + Octadecanoyl-ACP (n-C18:0ACP) => 1-stearoyl-sn-glycero-3-phosphate(2-) + Acyl carrier protein  (cytosol)
   Genes: APNONMDG_02488 and APNONMDG_03900

77. 1-octadecanoyl-sn-glycerol 3-phosphate O-acyltransferase (n-C18:0) (__Ecoli_panGEMs__AGPAT180)
   1-stearoyl-sn-glycero-3-phosphate(2-) + Octadecanoyl-ACP (n-C18:0ACP) => Acyl carrier protein + 1,2-dioctadecanoyl-sn-glycerol 3-phosphate  (cytosol)
   Genes: APNONMDG_00688

78. Acyl-[acyl-carrier-protein] synthetase  (n-C12:0) (__Ecoli_panGEMs__AACPS7)
   Acyl carrier protein + ATP(4-) + dodecanoate => adenosine 5'-monophosphate(2-) + Dodecanoyl-ACP (n-C12:0ACP) + diphosphate(3-)  (cytosol)
   Genes: APNONMDG_02488 and APNONMDG_00864

79. 1-tetradecanoyl-sn-glycerol 3-phosphate O-acyltransferase (n-C12:0) (__Ecoli_panGEMs__AGPAT120)
   1-lauroyl-sn-glycerol 3-phosphate(2-) + Dodecanoyl-ACP (n-C12:0ACP) => Acyl carrier protein + 1,2-didodecanoyl-sn-glycerol 3-phosphate  (cytosol)
   Genes: APNONMDG_00688

80. Phosphatidate phosphatase (n-C12:0) (__Ecoli_panGEMs__PAPA120)
   water + 1,2-didodecanoyl-sn-glycerol 3-phosphate => 1,2-dilauroyl-sn-glycerol + hydrogenphosphate  (cytosol)
   Genes: APNONMDG_02322

81. Diacylglycerol kinase (n-C12:0) (__Ecoli_panGEMs__DAGK120)
   1,2-dilauroyl-sn-glycerol + ATP(4-) => ADP(3-) + hydron + 1,2-didodecanoyl-sn-glycerol 3-phosphate  (cytosol)
   Genes: APNONMDG_03899

82. CDP-diacylglycerol synthetase (n-C12:0) (__Ecoli_panGEMs__DASYN120)
   CTP(4-) + hydron + 1,2-didodecanoyl-sn-glycerol 3-phosphate => CDP-1,2-didodecanoylglycerol + diphosphate(3-)  (cytosol)
   Genes: APNONMDG_03408

83. Phosphatidylglycerol synthase (n-C12:0) (__Ecoli_panGEMs__PGSA120)
   CDP-1,2-didodecanoylglycerol + sn-glycerol 3-phosphate(2-) => cytidine 5'-monophosphate(2-) + hydron + Phosphatidylglycerophosphate (didodecanoyl, n-C12:0)  (cytosol)
   Genes: APNONMDG_01714

84. Phosphatidylglycerol phosphate phosphatase (n-C14:0) (__Ecoli_panGEMs__PGPP120)
   water + Phosphatidylglycerophosphate (didodecanoyl, n-C12:0) => Phosphatidylglycerol (didodecanoyl, n-C12:0) + hydrogenphosphate  (cytosol)
   Genes: APNONMDG_03196 or APNONMDG_02322

85. Lysophospholipase L2 (acyltransferase, 2-acyl-glycerophosphoglycerol, n-C12:0) (__Ecoli_panGEMs__LPLIPAL2ATG120)
   2-Acyl-sn-glycero-3-phosphoglycerol (n-C12:0) + Phosphatidylglycerol (didodecanoyl, n-C12:0) => Acyl phosphatidylglycerol (n-C12:0) + sn-glycero-3-phosphoglycerol(1-)  (cytosol)
   Genes: APNONMDG_04115

86. Lysophospholipase L2 (acyltransferase, 2-acyl-glycerophosphoethanolamine, n-C12:0) (__Ecoli_panGEMs__LPLIPAL2ATE120)
   2-Acyl-sn-glycero-3-phosphoethanolamine (n-C12:0) + Phosphatidylglycerol (didodecanoyl, n-C12:0) => Acyl phosphatidylglycerol (n-C12:0) + glycerophosphatidylethanolamine  (cytosol)
   Genes: APNONMDG_04115

87. FAD reductase (__Ecoli_panGEMs__FADRx)
   Flavin adenine dinucleotide oxidized + hydron + NADH(2-) => FADH2(2-) + NAD(1-)  (cytosol)
   Genes: APNONMDG_04098

88. Fe(III) reduction (__Ecoli_panGEMs__FE3Ri)
   FADH2(2-) + 2 iron(3+) => Flavin adenine dinucleotide oxidized + 2 iron(2+) + 2 hydron  (cytosol)
   Genes: APNONMDG_04098

89. Sirohydrochlorin ferrochelatase (__Ecoli_panGEMs__SHCHF)
   iron(2+) + Sirohydrochlorin => 3 hydron + siroheme(8-)  (cytosol)
   Genes: APNONMDG_00340

90. FMN reductase (__Ecoli_panGEMs__FMNRx2)
   FMN + hydron + NADPH(4-) => FMNH2(2-) + NADP(3-)  (cytosol)
   Genes: APNONMDG_04098 or APNONMDG_02631 or (APNONMDG_00934 and APNONMDG_00935)

91. FMNH2-dependent monooxygenase (__Ecoli_panGEMs__FDMO)
   FMNH2(2-) + isethionate + dioxygen => FMN + (Z)-1,2-ethenediol + water + hydron + sulfite  (cytosol)
   Genes: APNONMDG_02633

92. Acid phosphatase (FMN) (__Ecoli_panGEMs__ACP1_FMN)
   FMN + water => hydrogenphosphate + riboflavin  (cytosol)
   Genes: APNONMDG_04127 or APNONMDG_03168 or APNONMDG_02728

93. Riboflavin kinase (__Ecoli_panGEMs__RBFK)
   ATP(4-) + riboflavin => ADP(3-) + FMN + hydron  (cytosol)
   Genes: APNONMDG_03556

94. FMN reductase (__Ecoli_panGEMs__FMNRx)
   FMN + hydron + NADH(2-) => FMNH2(2-) + NAD(1-)  (cytosol)
   Genes: APNONMDG_02631 or APNONMDG_04098

95. FMNH2-dependent monooxygenase (ethanesulfonate) (__Ecoli_panGEMs__FDMO3)
   ethanesulfonate + FMNH2(2-) + dioxygen => acetaldehyde + FMN + water + hydron + sulfite  (cytosol)
   Genes: APNONMDG_02633

96. 5,10-methylenetetrahydrofolate reductase (NADH) (__Ecoli_panGEMs__MTHFR2)
   2 hydron + (6R)-5,10-methylenetetrahydrofolate(2-) + NADH(2-) => 5-Methyltetrahydrofolate + NAD(1-)  (cytosol)
   Genes: APNONMDG_04000

97. Methionine synthase (__Ecoli_panGEMs__METS)
   5-Methyltetrahydrofolate + L-homocysteine zwitterion => hydron + L-methionine + (6S)-5,6,7,8-tetrahydrofolate(2-)  (cytosol)
   Genes: APNONMDG_03923 or APNONMDG_04111

98. Beta-ketoacyl-ACP synthase (2) (__Ecoli_panGEMs__KAS15)
   acetyl-CoA(4-) + hydron + Malonyl-[acyl-carrier protein] => Acetoacetyl-ACP + carbon dioxide + coenzyme A(4-)  (cytosol)
   Genes: APNONMDG_02491

99. 3-oxoacyl-[acyl-carrier-protein] reductase (n-C4:0) (__Ecoli_panGEMs__3OAR40)
   Acetoacetyl-ACP + hydron + NADPH(4-) <=> (3R)-3-Hydroxyacyl-[acyl-carrier protein] + NADP(3-)  (cytosol)
   Genes: APNONMDG_02489

100. 3-hydroxyacyl-[acyl-carrier-protein] dehydratase (n-C4:0) (__Ecoli_panGEMs__3HAD40)
   (3R)-3-Hydroxyacyl-[acyl-carrier protein] => But-2-enoyl-[acyl-carrier protein] + water  (cytosol)
   Genes: APNONMDG_02613 or APNONMDG_03403

101. Enoyl-[acyl-carrier-protein] reductase (NADPH) (n-C4:0) (__Ecoli_panGEMs__EAR40y)
   But-2-enoyl-[acyl-carrier protein] + hydron + NADPH(4-) => Butyryl-ACP (n-C4:0ACP) + NADP(3-)  (cytosol)
   Genes: APNONMDG_02311

102. 3-oxoacyl-[acyl-carrier-protein] synthase (n-C6:0) (__Ecoli_panGEMs__3OAS60)
   Butyryl-ACP (n-C4:0ACP) + hydron + Malonyl-[acyl-carrier protein] => 3-Oxohexanoyl-[acyl-carrier protein] + Acyl carrier protein + carbon dioxide  (cytosol)
   Genes: APNONMDG_02487 or APNONMDG_01325

103. 3-oxoacyl-[acyl-carrier-protein] reductase (n-C6:0) (__Ecoli_panGEMs__3OAR60)
   3-Oxohexanoyl-[acyl-carrier protein] + hydron + NADPH(4-) <=> (R)-3-Hydroxyhexanoyl-[acyl-carrier protein] + NADP(3-)  (cytosol)
   Genes: APNONMDG_02489

104. 3-hydroxyacyl-[acyl-carrier-protein] dehydratase (n-C6:0) (__Ecoli_panGEMs__3HAD60)
   (R)-3-Hydroxyhexanoyl-[acyl-carrier protein] => water + Trans-Hex-2-enoyl-[acyl-carrier protein]  (cytosol)
   Genes: APNONMDG_02613 or APNONMDG_03403

105. Enoyl-[acyl-carrier-protein] reductase (NADPH) (n-C6:0) (__Ecoli_panGEMs__EAR60y)
   hydron + NADPH(4-) + Trans-Hex-2-enoyl-[acyl-carrier protein] => Hexanoyl-ACP (n-C6:0ACP) + NADP(3-)  (cytosol)
   Genes: APNONMDG_02311

106. 3-oxoacyl-[acyl-carrier-protein] synthase (n-C8:0) (__Ecoli_panGEMs__3OAS80)
   hydron + Hexanoyl-ACP (n-C6:0ACP) + Malonyl-[acyl-carrier protein] => 3-Oxooctanoyl-[acyl-carrier protein] + Acyl carrier protein + carbon dioxide  (cytosol)
   Genes: APNONMDG_01325 or APNONMDG_02487

107. 3-oxoacyl-[acyl-carrier-protein] reductase (n-C8:0) (__Ecoli_panGEMs__3OAR80)
   3-Oxooctanoyl-[acyl-carrier protein] + hydron + NADPH(4-) <=> (R)-3-Hydroxyoctanoyl-[acyl-carrier protein] + NADP(3-)  (cytosol)
   Genes: APNONMDG_02489

108. 3-hydroxyacyl-[acyl-carrier-protein] dehydratase (n-C8:0) (__Ecoli_panGEMs__3HAD80)
   (R)-3-Hydroxyoctanoyl-[acyl-carrier protein] => water + Trans-Oct-2-enoyl-[acyl-carrier protein]  (cytosol)
   Genes: APNONMDG_02613 or APNONMDG_03403

109. Enoyl-[acyl-carrier-protein] reductase (NADPH) (n-C8:0) (__Ecoli_panGEMs__EAR80y)
   hydron + NADPH(4-) + Trans-Oct-2-enoyl-[acyl-carrier protein] => NADP(3-) + Octanoyl-ACP (n-C8:0ACP)  (cytosol)
   Genes: APNONMDG_02311

110. Fatty-acyl-ACP hydrolase (__Ecoli_panGEMs__FA80ACPHi)
   water + Octanoyl-ACP (n-C8:0ACP) => Acyl carrier protein + hydron + octanoate  (cytosol)
   Genes: APNONMDG_03210

111. CDP-diacylglycerol synthetase (n-C16:1) (__Ecoli_panGEMs__DASYN161)
   CTP(4-) + hydron + 1,2-dihexadec-9-enoyl-sn-glycerol 3-phosphate => CDP-1,2-dihexadec-9-enoylglycerol + diphosphate(3-)  (cytosol)
   Genes: APNONMDG_03408

112. CDP-Diacylglycerol pyrophostatase (n-C16:1) (__Ecoli_panGEMs__CDAPPA161)
   CDP-1,2-dihexadec-9-enoylglycerol + water => cytidine 5'-monophosphate(2-) + 2 hydron + 1,2-dihexadec-9-enoyl-sn-glycerol 3-phosphate  (cytosol)
   Genes: APNONMDG_04023

113. Phosphatidate phosphatase (n-C16:1) (__Ecoli_panGEMs__PAPA161)
   water + 1,2-dihexadec-9-enoyl-sn-glycerol 3-phosphate => 1,2-di-palmitoleoyl-2-sn-glycerol + hydrogenphosphate  (cytosol)
   Genes: APNONMDG_02322

114. Diacylglycerol kinase (n-C16:1) (__Ecoli_panGEMs__DAGK161)
   1,2-di-palmitoleoyl-2-sn-glycerol + ATP(4-) => ADP(3-) + hydron + 1,2-dihexadec-9-enoyl-sn-glycerol 3-phosphate  (cytosol)
   Genes: APNONMDG_03899

115. Ribonucleoside-diphosphate reductase (ADP) (glutaredoxin) (__Ecoli_panGEMs__RNDR1b)
   ADP(3-) + Glutaredoxin (reduced) => dADP(3-) + Glutaredoxin (oxidized) + water  (cytosol)
   Genes: (APNONMDG_01028 and APNONMDG_01027 and APNONMDG_02517) or (APNONMDG_01028 and APNONMDG_01027 and APNONMDG_00101) or (APNONMDG_02723 and APNONMDG_01028 and APNONMDG_01027) or (APNONMDG_01028 and APNONMDG_01027 and APNONMDG_01975)